Phenylalanine metabolism in Cutibacterium acnes HL044PA1
Subsystem of AGORA2 Cutibacterium acnes HL044PA1, a genome-scale metabolic model of Cutibacterium acnes HL044PA1, version 2.01. It holds 12 reactions and 13 genes.

- D-Erythrose 4-phosphate + H2O + Phosphoenolpyruvate -> 2-Dehydro-3-deoxy-D-arabino-heptonate 7-phosphate + phosphate in the cytosol. 3-deoxy-D-arabino-heptulosonate 7-phosphate synthetase (EC 4.1.2.15), encoded by HMPREF9607_RS02615 and unknown genes.
- 2-Dehydro-3-deoxy-D-arabino-heptonate 7-phosphate -> 3-Dehydroquinate + phosphate in the cytosol. 3-dehydroquinate synthase (EC 4.2.3.4), encoded by HMPREF9607_RS10720.
- 3-Dehydroquinate -> 3-Dehydroshikimate + H2O in the cytosol. 3-dehydroquinate dehydratase, irreversible (EC 4.2.1.10), encoded by HMPREF9607_RS12120.
- 3-Dehydroshikimate + H+ + NADPH <-> NADP+ + Shikimate in the cytosol. shikimate dehydrogenase (EC 1.1.1.25), encoded by HMPREF9607_RS10705.
- ATP + Shikimate -> ADP + H+ + Shikimate 5-phosphate in the cytosol. shikimate kinase (EC 2.7.1.71), encoded by 765109.3.2345_1.peg.
- Phosphoenolpyruvate + Shikimate 5-phosphate <-> 5-O-(1-Carboxyvinyl)-3-phosphoshikimate + phosphate in the cytosol. 3-phosphoshikimate 1-carboxyvinyltransferase (EC 2.5.1.19), encoded by 765109.3.2450.peg.
- 5-O-(1-Carboxyvinyl)-3-phosphoshikimate -> chorismate + phosphate in the cytosol. chorismate synthase (EC 4.2.3.5), encoded by 765109.3.2344_9.peg.
- chorismate -> Prephenate in the cytosol. chorismate mutase (EC 5.4.99.5), encoded by 765109.3.2740_10.peg.
- L-Arogenate + Oxaloacetate <-> L-aspartate + Prephenate in the cytosol. L-arogenate:2-oxoglutarate aminotransferase (EC 2.6.1.57), encoded by 765109.3.2313_20.peg or 765109.3.750_17.peg or 765109.3.751_17.peg.
- H+ + Prephenate -> CO2 + H2O + keto-phenylpyruvate in the cytosol. prephenate dehydratase (EC 4.2.1.51), encoded by 765109.3.926_13.peg.
- 2-Oxoglutarate + L-phenylalanine <-> L-glutamate + keto-phenylpyruvate in the cytosol. Phenylalanine Transaminase (EC 2.6.1.1, 2.6.1.42, 2.6.1.5, 2.6.1.57, 2.6.1.58, 2.6.1.9), encoded by 765109.3.2313_20.peg or 765109.3.750_17.peg or 765109.3.751_17.peg.
- O2 + keto-phenylpyruvate -> 2-Hydroxyphenylacetate + CO2 in the cytosol. Phenylpyruvate:Oxygen Oxidoreductase (Hydroxylating, Decarboxylating) (EC 1.13.11.27), encoded by HMPREF9607_RS05685.

Genes: 765109.3.2740_10.peg, 765109.3.2344_9.peg, HMPREF9607_RS02615, HMPREF9607_RS10720, HMPREF9607_RS12120, 765109.3.2313_20.peg, 765109.3.750_17.peg, 765109.3.751_17.peg, 765109.3.926_13.peg, HMPREF9607_RS05685, 765109.3.2450.peg, HMPREF9607_RS10705, 765109.3.2345_1.peg